6-hydroxymethyl-dihydropterin diphosphate biosynthesis IV (Plasmodium) in an organism or community that the file does not name
Subsystem of L_lactis_310 (DriesClose/Validation-PaRMMoSaHN), a genome-scale metabolic model of an organism or community that the file does not name. It holds 7 reactions and 1 gene.

1. GTP 7,8-8,9-dihydrolase (rxn00299_c0), EC 3.5.4.16
   H2O + GTP -> 2 H+ + Formate + 7,8-Dihydroneopterin 3'-triphosphate  (cytosol)
   Genes: MAHDIM_06575

2. formamidopyrimidine nucleoside triphosphate amidohydrolase (rxn03419_c0), EC 3.5.4.16
   H2O + Formamidopyrimidine nucleoside triphosphate <-> H+ + Formate + 2,5-Diaminopyrimidine nucleoside triphosphate  (cytosol)
   Genes: MAHDIM_06575

3. 2,5-Diaminopyrimidine nucleoside triphosphate mutase (rxn03421_c0), EC 3.5.4.16
   2,5-Diaminopyrimidine nucleoside triphosphate <-> 2,5-Diamino-6-(5'-triphosphoryl-3',4'-trihydroxy-2'-oxopentyl)- amino-4-oxopyrimidine  (cytosol)
   Genes: MAHDIM_06575

4. 2-Amino-4-hydroxy-6-(erythro-1,2,3-trihydroxypropyl) dihydropteridine triphosphate hydrolase (rxn03174_c0), EC 3.5.4.16
   2,5-Diamino-6-(5'-triphosphoryl-3',4'-trihydroxy-2'-oxopentyl)- amino-4-oxopyrimidine -> H2O + 7,8-Dihydroneopterin 3'-triphosphate  (cytosol)
   Genes: MAHDIM_06575

5. GTP 8,9-hydrolase (rxn00302_c0), EC 3.5.4.16
   H2O + GTP -> H+ + Formamidopyrimidine nucleoside triphosphate  (cytosol)
   Genes: MAHDIM_06575

6. ATP:2-amino-4-hydroxy-6-hydroxymethyl-7,8-dihydropteridine 6'-pyrophosphotransferase (rxn02503_c0), EC 2.7.6.3
   ATP + 6-hydroxymethyl dihydropterin -> H+ + AMP + 2-Amino-4-hydroxy-6-hydroxymethyl-7-8-dihydropteridinediphosphate  (cytosol)
   Genes: MAHDIM_06575

7. 2-amino-4-hydroxy-6-hydroxymethyldihydropteridine diphosphokinase (rxn45543_c0), EC 2.7.6.3
   ATP + 2-amino-6-[1-hydroxyethyl]-7-methyl-7,8-dihydropterin -> 2 H+ + AMP + [1-(2-amino-7-methyl-4-oxo-7,8-dihydro-3H-pteridin-6-yl)]ethyl diphosphate  (cytosol)
   Genes: MAHDIM_06575